Fructose and mannose metabolism in Lactobacillus taiwanensis
Subsystem of Lactobacillus taiwanensis strain 111m (Tjmoutinho/Lactobacillus), a genome-scale metabolic model of Lactobacillus taiwanensis. It holds 6 reactions and 6 genes.
The model file names no subsystems; reactions are grouped by the subsystem or pathway that their identifiers have in BiGG, VMH, KEGG or MetaCyc, so a group may be only a fragment of its pathway.

reaction | equation | compartment | EC | gene rule | PMID
ATP:6-deoxy-L-galactose 1-phosphotransferase | ATP + L-Fucose <-> ADP + H+ + L-Fucose 1-phosphate | cytosol | 2.7.1.52 | 508451_._18_._peg_._1811 | -
ATP:D-fructose 1-phosphotransferase | ATP + D-Fructose <-> ADP + H+ + D-fructose-1-phosphate | cytosol | 2.7.1.3 | 508451_._18_._peg_._1766 | -
ATP:D-fructose-1-phosphate 6-phosphotransferase | ATP + D-fructose-1-phosphate <-> ADP + H+ + D-fructose-1,6-bisphosphate | cytosol | 2.7.1.56 | 508451_._18_._peg_._1811 or 508451_._18_._peg_._1548 | -
D-Fructose 1-phosphate D-glyceraldehyde-3-phosphate-lyase | D-fructose-1-phosphate <-> Glycerone-phosphate + D-Glyceraldehyde | cytosol | 4.1.2.13 | 508451_._18_._peg_._1333 | -
L-Rhamnulose-1-phosphate lactaldehyde-lyase | L-Rhamnulose 1-phosphate <-> Glycerone-phosphate + L-Lactaldehyde | cytosol | 4.1.2.19 | 508451_._18_._peg_._1466 | -
ATP:D-glyceraldehyde 3-phosphotransferase | ATP + D-Glyceraldehyde <-> ADP + H+ + Glyceraldehyde3-phosphate | cytosol | 2.7.1.28 | 508451_._18_._peg_._130 | -